Cell wall biosynthesis in Salmonella enterica subsp enterica serovar Enteritidis str CDC 2010K 1884
Subsystem of AGORA2 Salmonella enterica subsp enterica serovar Enteritidis str CDC 2010K 1884, a genome-scale metabolic model of Salmonella enterica subsp enterica serovar Enteritidis str CDC 2010K 1884, version 2.01. It holds 35 reactions and 23 genes.

reaction | equation | compartment | EC | gene rule | PMID
Ethanolamine ammonia-lyase | Ethanolamine => Acetaldehyde + Ammonium | cytosol | 4.3.1.7 | SEEE1884_RS41915 or SEEE1884_RS41920 | -
glucosamine-1-phosphate N-acetyltransferase | Acetyl-CoA + D-Glucosamine 1-phosphate => N-Acetyl-D-glucosamine 1-phosphate + CoA + H+ | cytosol | 2.3.1.157 | 882873.3.4133_5_4.peg | -
glutamine synthetase (uaaAgld) | ATP + Ammonium + Undecaprenyl-diphospho-N-acetylmuramoyl-(N-acetylglucosamine)-L-alanyl-D-glutamyl-L-lysyl-D-alanyl-D-alanine => ADP + H+ + phosphate + Undecaprenyl-diphospho-N-acetylmuramoyl-(N-acetylglucosamine)-L-alanyl-D-glutaminyl-L-lysyl-D-alanyl-D-alanine | cytosol | 6.3.1.2 | SEEE1884_RS31935 | -
Hexadecanoyl(palmitoyl)-glycerol-3-phosphate O-acyltransferase | Glycerol 3-phosphate + fa6coa,Iso-C16:0 CoA Isohexadecanoyl-CoA <=> 1-hexadecanoyl-sn-glycerol 3-phosphate + CoA | cytosol | - | SEEE1884_RS27280 or (SEEE1884_RS44430 and SEEE1884_RS33525) | -
phosphoglucosamine mutase | D-Glucosamine 1-phosphate <=> D-Glucosamine 6-phosphate | cytosol | 5.4.2.10 | 882873.3.4261_3.peg | -
Stearoyl-glycerol-3-phosphate O-acyltransferase | Glycerol 3-phosphate + Stearoyl-CoA (n-C18:0CoA) => 1-octadecanoyl-sn-glycerol 3-phosphate + CoA | cytosol | - | SEEE1884_RS27280 or (SEEE1884_RS33525 and SEEE1884_RS44430) | -
Tetradecanoyl-CoA(myristoyl)-glycerol-3-phosphate O-acyltransferase | Glycerol 3-phosphate + Tetradecanoyl-CoA (n-C14:0CoA) <=> 1-tetradecanoyl-sn-glycerol 3-phosphate + CoA | cytosol | - | SEEE1884_RS27280 or (SEEE1884_RS44430 and SEEE1884_RS33525) | -
dTDP-4-amino-4,6-dideoxy-D-glucose transaminase | dTDP-4-dehydro-6-deoxy-alpha-D-glucose(2-) + L-glutamate => 2-Oxoglutarate + dTDP-4-amino-4,6-dideoxy-D-galactose | cytosol | 2.6.1.59 | SEEE1884_RS30900 | -
dTDP-4-amino-4,6-dideoxy-D-glucose acetyltransferase | Acetyl-CoA + dTDP-4-amino-4,6-dideoxy-D-galactose => CoA + dTDP-4-acetamido-4,6-dideoxy-D-galactose + H+ | cytosol | 2.3.1.210 | SEEE1884_RS30895 | -
DTDP-4-Dehydrorhamnose 3, 5-Epimerase | dTDP-4-dehydro-6-deoxy-alpha-D-glucose(2-) => dTDP-4-dehydro-6-deoxy-L-mannose(2-) | cytosol | 5.1.3.13 | SEEE1884_RS32590 | -
myristoyl-lipoteichoic acid synthesis (n=24), linked, N-acetylglucosamine substituted | Myristoyllipoteichoic acid (n=24), linked, unsubstituted + 24 UDP-N-acetyl-alpha-D-glucosamine(2-) <=> 24 H+ + Myristoyllipoteichoic acid (n=24), linked, N-acetyl-D-glucosamine + 24 UDP | cytosol | 2.7.8.- | SEEE1884_RS30865 | -
palmitoyl-lipoteichoic acid synthesis (n=24), linked, N-acetylglucosamine substituted | Palmitoyllipoteichoic acid (n=24), linked, unsubstituted + 24 UDP-N-acetyl-alpha-D-glucosamine(2-) <=> 24 H+ + Palmitoyllipoteichoic acid (n=24), linked, N-acetyl-D-glucosamine + 24 UDP | cytosol | 2.7.8.- | SEEE1884_RS30865 | -
stearoyl-lipoteichoic acid synthesis (n=24), linked, N-acetylglucosamine substituted | Stearoyllipoteichoic acid (n=24), linked, unsubstituted + 24 UDP-N-acetyl-alpha-D-glucosamine(2-) <=> 24 H+ + Stearoyllipoteichoic acid (n=24), linked, N-acetyl-D-glucosamine + 24 UDP | cytosol | 2.7.8.- | SEEE1884_RS30865 | -
anteisopentadecanoyl-lipoteichoic acid synthesis (n=24), linked, N-acetylglucosamine substituted | Anteisopentadecanoyllipoteichoic acid (n=24), linked, unsubstituted + 24 UDP-N-acetyl-alpha-D-glucosamine(2-) <=> Anteisopentadecanoyllipoteichoic acid (n=24), linked, N-acetyl-D-glucosamine + 24 H+ + 24 UDP | cytosol | 2.7.8.- | SEEE1884_RS30865 | -
anteisoheptadecanoyl-lipoteichoic acid synthesis (n=24), linked, N-acetylglucosamine substituted | Anteisoheptadecanoyllipoteichoic acid (n=24), linked, unsubstituted + 24 UDP-N-acetyl-alpha-D-glucosamine(2-) <=> Anteisoheptadecanoyllipoteichoic acid (n=24), linked, N-acetyl-D-glucosamine + 24 H+ + 24 UDP | cytosol | 2.7.8.- | SEEE1884_RS30865 | -
isotetradecanoyl-lipoteichoic acid synthesis (n=24), linked, N-acetylglucosamine substituted | Isotetradecanoyllipoteichoic acid (n=24), linked, unsubstituted + 24 UDP-N-acetyl-alpha-D-glucosamine(2-) <=> 24 H+ + Isotetradecanoyllipoteichoic acid (n=24), linked, N-acetyl-D-glucosamine + 24 UDP | cytosol | 2.7.8.- | SEEE1884_RS30865 | -
isopentadecanoyl-lipoteichoic acid synthesis (n=24), linked, N-acetylglucosamine substituted | Isopentadecanoyllipoteichoic acid (n=24), linked, unsubstituted + 24 UDP-N-acetyl-alpha-D-glucosamine(2-) <=> 24 H+ + Isopentadecanoyllipoteichoic acid (n=24), linked, N-acetyl-D-glucosamine + 24 UDP | cytosol | 2.7.8.- | SEEE1884_RS30865 | -
isohexadecanoyl-lipoteichoic acid synthesis (n=24), linked, N-acetylglucosamine substituted | Isohexadecanoyllipoteichoic acid (n=24), linked, unsubstituted + 24 UDP-N-acetyl-alpha-D-glucosamine(2-) <=> 24 H+ + Isohexadecanoyllipoteichoic acid (n=24), linked, N-acetyl-D-glucosamine + 24 UDP | cytosol | 2.7.8.- | SEEE1884_RS30865 | -
isoheptadecanoyl-lipoteichoic acid synthesis (n=24), linked, N-acetylglucosamine substituted | Isoheptadecanoyllipoteichoic acid (n=24), linked, unsubstituted + 24 UDP-N-acetyl-alpha-D-glucosamine(2-) <=> 24 H+ + Isoheptadecanoyllipoteichoic acid (n=24), linked, N-acetyl-D-glucosamine + 24 UDP | cytosol | 2.7.8.- | SEEE1884_RS30865 | -
UDP-N-acetylenolpyruvoylglucosamine reductase | H+ + NADPH + UDP-N-acetyl-3-O-(1-carboxyvinyl)-D-glucosamine => NADP+ + UDP-N-acetylmuramate | cytosol | 1.1.1.158 | SEEE1884_RS40735 | -
UDP-N-acetylmuramoyl-L-alanine synthetase | L-alanine + ATP + UDP-N-acetylmuramate => ADP + H+ + phosphate + UDP-N-acetylmuramoyl-L-alanine | cytosol | 6.3.2.8 | SEEE1884_RS26475 | -
UDP-N-acetylmuramoyl-L-alanyl-D-glutamate synthetase | ATP + D-Glutamate + UDP-N-acetylmuramoyl-L-alanine => ADP + H+ + phosphate + UDP-N-acetylmuramoyl-L-alanyl-D-glutamate | cytosol | 6.3.2.9 | SEEE1884_RS26460 | -
UDP-N-acetylmuramoyl-L-alanyl-D-glutamyl-meso-2,6-diaminopimelate synthetase | meso-2,6-Diaminoheptanedioate + ATP + UDP-N-acetylmuramoyl-L-alanyl-D-glutamate => ADP + H+ + phosphate + UDP-N-acetylmuramoyl-L-alanyl-D-gamma-glutamyl-meso-2,6-diaminopimelate | cytosol | 6.3.2.13 | SEEE1884_RS26445 | -
UDP-N-acetylmuramoyl-L-alanyl-D-glutamyl-meso-2,6-diaminopimeloyl-D-alanyl-D-alanine synthetase | D-Alanyl-D-alanine + ATP + UDP-N-acetylmuramoyl-L-alanyl-D-gamma-glutamyl-meso-2,6-diaminopimelate => ADP + H+ + phosphate + UDP-N-acetylmuramoyl-L-alanyl-D-glutamyl-meso-2,6-diaminopimeloyl-D-alanyl-D-alanine | cytosol | 6.3.2.15 | - | -
phospho-N-acetylmuramoyl-pentapeptide-transferase (meso-2,6-diaminopimelate) | Undecaprenyl phosphate + UDP-N-acetylmuramoyl-L-alanyl-D-glutamyl-meso-2,6-diaminopimeloyl-D-alanyl-D-alanine => Undecaprenyl-diphospho-N-acetylmuramoyl-L-alanyl-D-glutamyl-meso-2,6-diaminopimeloyl-D-alanyl-D-alanine + UMP | cytosol | 2.7.8.13 | SEEE1884_RS26455 | -
UDP-N-acetylglucosamine-N-acetylmuramyl-(pentapeptide)pyrophosphoryl-undecaprenol N-acetylglucosamine transferase | UDP-N-acetyl-alpha-D-glucosamine(2-) + Undecaprenyl-diphospho-N-acetylmuramoyl-L-alanyl-D-glutamyl-meso-2,6-diaminopimeloyl-D-alanyl-D-alanine => H+ + Undecaprenyl-diphospho-N-acetylmuramoyl-(N-acetylglucosamine)-L-ala-D-glu-meso-2,6-diaminopimeloyl-D-ala-D-ala + UDP | cytosol | 2.4.1.227 | SEEE1884_RS26470 | -
glutamine synthetase (uaagmda) | ATP + Ammonium + Undecaprenyl-diphospho-N-acetylmuramoyl-(N-acetylglucosamine)-L-ala-D-glu-meso-2,6-diaminopimeloyl-D-ala-D-ala => ADP + H+ + phosphate + Undecaprenyl-diphospho-N-acetylmuramoyl-(N-acetylglucosamine)-L-alanyl-D-glutaminyl-meso-2,6-diaminopimeloyl-D-alanyl-D-alanine | cytosol | 6.3.1.2 | SEEE1884_RS31935 | -
Peptidoglycan subunit synthesis | Peptidoglycan polymer (n-1 subunits) + H+ + Undecaprenyl-diphospho-N-acetylmuramoyl-(N-acetylglucosamine)-L-ala-D-glu-meso-2,6-diaminopimeloyl-D-ala-D-ala => Peptidoglycan polymer (n subunits) + CO2 + Undecaprenyl diphosphate | cytosol | - | SEEE1884_RS26795 or SEEE1884_RS40380 | -
undecaprenyl-diphosphatase | H2O + Undecaprenyl diphosphate => H+ + phosphate + Undecaprenyl phosphate | cytosol | 3.6.1.27 | SEEE1884_RS44440 | -
UDP-N-acetylglucosamine:undecaprenylphosphate N-acetylglucosamine -1-phosphate transferase | UDP-N-acetyl-alpha-D-glucosamine(2-) + Undecaprenyl phosphate => UMP + Undecaprenyl diphospho N-acetyl-glucosamine | cytosol | 2.7.8.33 | SEEE1884_RS30865 | -
phospho-N-acetylmuramoyl-pentapeptide-transferase (gamma-glutamate) | UDP-N-acetylmuramoyl-L-alanyl-gamma-D-glutamyl-L-lysyl-D-alanyl-D-alanine + Undecaprenyl phosphate => Undecaprenyl-diphospho-N-acetylmuramoyl-L-alanyl-gamma-D-glutamyl-L-lysyl-D-alanyl-D-alanine + UMP | cytosol | 2.7.8.13 | SEEE1884_RS26455 | -
UDP-N-acetylglucosamine-N-acetylmuramyl-(pentapeptide)pyrophosphoryl-undecaprenol N-acetylglucosamine transferase | Undecaprenyl-diphospho-N-acetylmuramoyl-L-alanyl-gamma-D-glutamyl-L-lysyl-D-alanyl-D-alanine + UDP-N-acetyl-alpha-D-glucosamine(2-) => H+ + Undecaprenyl-diphospho-N-acetylmuramoyl-(N-acetylglucosamine)-L-alanyl-gamma-D-glutamyl-L-lysyl-D-alanyl-D-alanine + UDP | cytosol | 2.4.1.227 | SEEE1884_RS26470 | -
glutamine synthetase (uaaGgla) | ATP + Ammonium + Undecaprenyl-diphospho-N-acetylmuramoyl-(N-acetylglucosamine)-L-alanyl-gamma-D-glutamyl-L-lysyl-D-alanyl-D-alanine => ADP + H+ + phosphate + Undecaprenyl-diphospho-N-acetylmuramoyl-(N-acetylglucosamine)-L-alanyl-D-isoglutaminyl-L-lysyl-D-alanyl-D-alanine | cytosol | 6.3.1.2 | SEEE1884_RS31935 | -
Undecaprenyl diphosphate synthase | Farnesyl diphosphate + 8 Isopentenyl diphosphate => 8 Diphosphate + Undecaprenyl diphosphate | cytosol | 2.5.1.31 | SEEE1884_RS26955 | -
URFGTT | 2-Octaprenyl-6-methoxy-1,4-benzoquinone + S-Adenosyl-L-methionine => 2-Octaprenyl-3-methyl-6-methoxy-1,4-benzoquinone + S-Adenosyl-L-homocysteine + H+ | cytosol | 2.1.1.- | 882873.3.1458_13.peg | -

Genes: SEEE1884_RS30865, SEEE1884_RS41915, SEEE1884_RS41920, 882873.3.4133_5_4.peg, SEEE1884_RS31935, SEEE1884_RS27280, SEEE1884_RS44430, SEEE1884_RS33525, SEEE1884_RS26455, SEEE1884_RS26795, SEEE1884_RS40380, 882873.3.4261_3.peg, SEEE1884_RS30895, SEEE1884_RS30900, SEEE1884_RS32590, SEEE1884_RS26445, SEEE1884_RS26470, SEEE1884_RS26460, SEEE1884_RS26475, SEEE1884_RS40735, SEEE1884_RS44440, SEEE1884_RS26955, 882873.3.1458_13.peg